Pyrimidine metabolism in an organism or community that the file does not name
Subsystem of bifermentans_gapfilled_from_cdiff_metabolomics_qc (Massachusetts-Host-Microbiome-Center/nmr-cdiff), a genome-scale metabolic model of an organism or community that the file does not name. It holds 60 reactions.
The model file names no subsystems; reactions are grouped by the subsystem or pathway that their identifiers have in BiGG, VMH, KEGG or MetaCyc, so a group may be only a fragment of its pathway.

- ATP + CMP + H+ ⇌ ADP + CDP in the cytosol. ATP:CMP phosphotransferase (EC 2.7.4.14, 2.7.4.25), no gene assigned.
- CDP + trdrd → H2O + dCDP + trdox in the cytosol. 2'-Deoxycytidine diphosphate:oxidized-thioredoxin 2'-oxidoreductase (EC 1.17.4.1), no gene assigned.
- ATP + H+ + dCMP ⇌ ADP + dCDP in the cytosol. ATP:dCMP phosphotransferase (EC 2.7.4.14, 2.7.4.25), no gene assigned.
- dCTP + Cytidine ⇌ CMP + H+ + dCDP in the cytosol. dCTP:cytidine 5'-phosphotransferase (EC 2.7.1.48), no gene assigned.
- Uridine + dCTP ⇌ H+ + UMP + dCDP in the cytosol. dCTP:uridine 5'-phosphotransferase (EC 2.7.1.48), no gene assigned.
- dATP + Uridine ⇌ H+ + UMP + dADP in the cytosol. dATP:uridine 5'-phosphotransferase (EC 2.7.1.48), no gene assigned.
- H2O + UMP → Phosphate + Uridine in the cytosol. Uridine 5'-monophosphate phosphohydrolase (EC 3.1.3.5), no gene assigned.
- Uridine + TTP → H+ + UMP + dTDP in the cytosol. dTTP:uridine 5'-phosphotransferase (EC 2.7.1.48), no gene assigned.
- dGTP + Uridine ⇌ H+ + UMP + dGDP in the cytosol. dGTP:uridine 5'-phosphotransferase (EC 2.7.1.48), no gene assigned.
- ATP + H+ + UMP ⇌ ADP + UDP in the cytosol. ATP:UMP phosphotransferase (EC 2.7.4.14, 2.7.4.22, 2.7.4.4), no gene assigned.
- Uridine + dUTP ⇌ H+ + UMP + dUDP in the cytosol. dUTP:uridine 5'-phosphotransferase (EC 2.7.1.48), no gene assigned.
- ITP + Uridine ⇌ H+ + IDP + UMP in the cytosol. ITP:uridine 5'-phosphotransferase (EC 2.7.1.48), no gene assigned.
- ITP + Cytidine ⇌ CMP + H+ + IDP in the cytosol. ITP:cytidine 5'-phosphotransferase (EC 2.7.1.48), no gene assigned.
- dUTP + Cytidine ⇌ CMP + H+ + dUDP in the cytosol. dUTP:cytidine 5'-phosphotransferase (EC 2.7.1.48), no gene assigned.
- ATP + H+ + dUMP ⇌ ADP + dUDP in the cytosol. ATP:dUMP phosphotransferase (EC 2.7.4.4, 2.7.4.9), no gene assigned.
- dGTP + Cytidine ⇌ CMP + H+ + dGDP in the cytosol. dGTP:cytidine 5'-phosphotransferase (EC 2.7.1.48), no gene assigned.
- ATP + H+ + dTMP ⇌ ADP + dTDP in the cytosol. ATP:dTMP phosphotransferase (EC 2.7.4.12, 2.7.4.13, 2.7.4.9), no gene assigned.
- UTP + Uridine → UDP + H+ + UMP in the cytosol. UTP:uridine 5'-phosphotransferase (EC 2.7.1.48), no gene assigned.
- Phosphate + Uridine ⇌ Uracil + Ribose 1-phosphate in the cytosol. Uridine:phosphate alpha-D-ribosyltransferase (EC 2.4.2.2, 2.4.2.3), no gene assigned.
- Uracil + ribose-5-phosphate → H2O + Pseudouridine 5'-phosphate in the cytosol. uracil hydro-lyase (adding D-ribose 5-phosphate;pseudouridine-5'-phosphate-forming) (EC 3.2.-.-, 4.2.1.70), no gene assigned.
- Uracil + PRPP → PPi + H+ + UMP in the cytosol. UMP:diphosphate phospho-alpha-D-ribosyltransferase (EC 2.4.2.9), no gene assigned.
- Phosphate + Deoxyuridine ⇌ Uracil + deoxyribose-1-phosphate in the cytosol. deoxyuridine:orthophosphate 2-deoxy-D-ribosyltransferase (EC 2.4.2.1, 2.4.2.23, 2.4.2.3), no gene assigned.
- Phosphate + Thymidine ⇌ Thymine + deoxyribose-1-phosphate in the cytosol. thymidine:phosphate deoxy-alpha-D-ribosyltransferase (EC 2.4.2.2, 2.4.2.4), no gene assigned.
- Phosphate + Cytidine ⇌ Cytosine + Ribose 1-phosphate in the cytosol. Cytidine:orthophosphate alpha-D-ribosyltransferase (EC 2.4.2.2), no gene assigned.
- GTP + Uridine → GDP + H+ + UMP in the cytosol. GTP:uridine 5'-phosphotransferase (EC 2.7.1.48), no gene assigned.
- ATP + Uridine → ADP + H+ + UMP in the cytosol. ATP:uridine 5'-phosphotransferase (EC 2.7.1.48), no gene assigned.
- dATP + Cytidine ⇌ CMP + H+ + dADP in the cytosol. dATP:cytidine 5'-phosphotransferase (EC 2.7.1.48), no gene assigned.
- NADPH + H+ + trdox ⇌ NADP + trdrd in the cytosol. NADPH:oxidized-thioredoxin oxidoreductase (EC 1.6.4.5, 1.8.1.9), no gene assigned.
- CTP + trdrd → H2O + dCTP + trdox in the cytosol. 2'-Deoxyuridine 5'-triphosphate:oxydized-thioredoxin 2'-oxidoreductase (EC 1.17.4.2), no gene assigned.
- UTP + trdrd → H2O + dUTP + trdox in the cytosol. 2'-Deoxyuridine 5'-triphosphate:oxydized-thioredoxin 2'-oxidoreductase (EC 1.17.4.2), no gene assigned.
- UDP + trdrd → H2O + dUDP + trdox in the cytosol. 2'-Deoxyuridine 5'-diphosphate:oxidized-thioredoxin 2'-oxidoreductase (EC 1.17.4.1), no gene assigned.
- H2O + S-Dihydroorotate ⇌ H+ + N-Carbamoyl-L-aspartate in the cytosol. (S)-Dihydroorotate amidohydrolase (EC 3.5.2.3), no gene assigned.
- H2O + 2',3'-Cyclic CMP → H+ + 3'-CMP in the cytosol. 2',3'-Cyclic CMP 3'-nucleotidohydrolase (EC 3.1.4.16), no gene assigned.
- ATP + Pseudouridine → ADP + H+ + Pseudouridine 5'-phosphate in the cytosol. ATP:pseudouridine 5'-phosphotransferase (EC 2.7.1.83), no gene assigned.
- H2O + CMP → Phosphate + Cytidine in the cytosol. Cytidine-5'-monophosphate phosphohydrolase (EC 3.1.3.5, 3.1.3.91), no gene assigned.
- GTP + Cytidine → GDP + CMP + H+ in the cytosol. GTP:cytidine 5'-phosphotransferase (EC 2.7.1.-, 2.7.1.48), no gene assigned.
- TTP + Cytidine → CMP + H+ + dTDP in the cytosol. dTTP:cytidine 5'-phosphotransferase (EC 2.7.1.48), no gene assigned.
- ATP + Cytidine → ADP + CMP + H+ in the cytosol. ATP:cytidine 5'-phosphotransferase (EC 2.7.1.-, 2.7.1.213, 2.7.1.48), no gene assigned.
- UTP + Cytidine → UDP + CMP + H+ in the cytosol. UTP:cytidine 5'-phosphotransferase (EC 2.7.1.48), no gene assigned.
- H2O + H+ + Cytidine → NH3 + Uridine in the cytosol. Cytidine aminohydrolase (EC 3.5.4.5), no gene assigned.
- H2O + 2',3'-Cyclic UMP → H+ + 3'-UMP in the cytosol. 2',3'-Cyclic UMP 3'-nucleotidohydrolase (EC 3.1.4.16), no gene assigned.
- H2O + UppppU → UTP + H+ + UMP in the cytosol. P1,P4-bis(5'-uridyl)-tetraphosphate uridylohydrolase (EC 3.6.1.17), no gene assigned.
- H2O + UTP → PPi + 2 H+ + UMP in the cytosol. Uridine triphosphate pyrophosphohydrolase (EC 3.6.1.19, 3.6.1.8), no gene assigned.
- H2O + 2 ATP + L-Glutamine + H2CO3 → 2 ADP + Phosphate + L-Glutamate + 2 H+ + Carbamoylphosphate in the cytosol. hydrogen-carbonate:L-glutamine amido-ligase (ADP-forming, carbamate-phosphorylating) (EC 6.3.5.5), no gene assigned.
- L-Aspartate + Carbamoylphosphate → Phosphate + H+ + N-Carbamoyl-L-aspartate in the cytosol. Carbamoyl-phosphate:L-aspartate carbamoyltransferase (EC 2.1.3.2), no gene assigned.
- NAD + S-Dihydroorotate ⇌ NADH + H+ + Orotate in the cytosol. (S)-dihydroorotate:NAD+ oxidoreductase (EC 1.3.1.14, 1.3.3.2), no gene assigned.
- PRPP + Orotate → PPi + H+ + Orotidylic acid in the cytosol. Orotidine-5'-phosphate:diphosphate phospho-alpha-D-ribosyl-transferase (EC 2.4.2.10), no gene assigned.
- H+ + Orotidylic acid → CO2 + UMP in the cytosol. orotidine-5'-phosphate carboxy-lyase (UMP-forming) (EC 4.1.1.23), no gene assigned.
- H2O + Hydrouracil → H+ + 3-Ureidopropanoate in the cytosol. 5,6-Dihydrouracil amidohydrolase (EC 3.5.2.2), no gene assigned.
- H2O + Dihydrothymine → H+ + 3-Ureidoisobutyrate in the cytosol. 5,6-Dihydrothymine amidohydrolase (EC 3.5.2.2), no gene assigned.
- H2O + CTP → PPi + CMP + 2 H+ in the cytosol. CTP diphosphohydrolase (diphosphate-forming) (EC 3.6.1.-, 3.6.1.65, 3.6.1.8), no gene assigned.
- H2O + H+ + 5-Methylcytosine → NH3 + Thymine in the cytosol. 5-Methylcytosine aminohydrolase (EC 3.5.4.1), no gene assigned.
- H2O + dCMP → Phosphate + Deoxycytidine in the cytosol. 2'-Deoxycytidine 5'-monophosphate phosphohydrolase (EC 3.1.3.-, 3.1.3.5), no gene assigned.
- ATP + Deoxycytidine → ADP + H+ + dCMP in the cytosol. ATP:deoxycitidine 5'-phosphotransferase (EC 2.7.1.145, 2.7.1.74), no gene assigned.
- H2O + H+ + Deoxycytidine → NH3 + Deoxyuridine in the cytosol. Deoxycytidine aminohydrolase (EC 3.5.4.14, 3.5.4.5), no gene assigned.
- ATP + Deoxyuridine → ADP + H+ + dUMP in the cytosol. ATP:deoxyuridine 5'-phosphotransferase (EC 2.7.1.21), no gene assigned.
- H2O + dUMP → Phosphate + Deoxyuridine in the cytosol. 2'-Deoxyuridine 5'-monophosphate phosphohydrolase (EC 3.1.3.5), no gene assigned.
- NADPH + H+ + 5-10-Methylenetetrahydrofolate + dUMP ⇌ NADP + Tetrahydrofolate + dTMP in the cytosol. RXN-8850 (EC 2.1.1.148), no gene assigned.
- H2O + dTMP → Phosphate + Thymidine in the cytosol. Thymidylate 5'-phosphohydrolase (EC 3.1.3.35, 3.1.3.5), no gene assigned.
- ATP + Thymidine → ADP + H+ + dTMP in the cytosol. ATP:thymidine 5'-phosphotransferase (EC 2.7.1.21), no gene assigned.